Methionine and cysteine metabolism in Ruminococcus obeum A2 162
Subsystem of AGORA2 Ruminococcus obeum A2 162, a genome-scale metabolic model of Ruminococcus obeum A2 162, version 2.01. It holds 12 reactions and 17 genes.

1. S-adenosylhomocysteine nucleosidase reversible (AHCYSNS_r), EC 3.2.2.9
   S-Adenosyl-L-homocysteine + H2O <-> Adenine + S-Ribosyl-L-homocysteine  (cytosol)
   Genes: 657314.3.peg.361 or 657314.3.peg.487 or 657314.3.peg.799
   MetaNetX MNXR579

2. S-ribosylhomocysteine cleavage enzyme (RHCCE), EC 4.4.1.21
   S-Ribosyl-L-homocysteine -> 4,5-dihydroxy-2,3-pentanedione + L-homocysteine  (cytosol)
   Genes: 657314.3.peg.2923
   MetaNetX MNXR4623

3. O-Acetyl-L-homoserine acetate-lyase (AHSERL3), EC 2.5.1.49
   O-Acetyl-L-homoserine + Reduced thioredoxin + thiosulfate(2-) <-> Acetate + H+ + L-homocysteine + Sulfite + Oxidized thioredoxin  (cytosol)
   Genes: 657314.3.peg.1052 or 657314.3.peg.2271 or (657314.3.peg.2291 and 657314.3.peg.2292)
   MetaNetX MNXR93985

4. cysteine synthase (Thiosulfate) (CYSS3r), EC 2.5.1.47
   O-Acetyl-L-serine + Reduced thioredoxin + thiosulfate(2-) <-> Acetate + L-cysteine + H+ + Sulfite + Oxidized thioredoxin  (cytosol)
   Genes: 657314.3.peg.2270
   MetaNetX MNXR82091

5. Cystathionine Beta-Synthase (CYSTS), EC 4.2.1.22
   L-homocysteine + L-serine -> L-cystathionine + H2O  (cytosol)
   Genes: 657314.3.2270_5.peg
   Rhea 10115; KEGG R01290; MetaNetX MNXR97019

6. Methionine Synthase (METS), EC 2.1.1.13
   5-Methyltetrahydrofolate + L-homocysteine -> H+ + L-methionine + 5,6,7,8-Tetrahydrofolate  (cytosol)
   Genes: 657314.3.2223.peg
   Rhea 11175; KEGG R00946; MetaNetX MNXR101481

7. Methionine Adenosyltransferase (METAT), EC 2.5.1.6
   ATP + H2O + L-methionine -> S-Adenosyl-L-methionine + phosphate + Diphosphate  (cytosol)
   Genes: 657314.3.peg.872
   Rhea 21083; KEGG R00177; MetaNetX MNXR101407

8. homoserine O-trans-acetylase (HSERTA), EC 2.3.1.31
   Acetyl-CoA + L-homoserine <-> O-Acetyl-L-homoserine + CoA  (cytosol)
   Genes: 657314.3.2978.peg
   MetaNetX MNXR3046

9. Serine acetyltransferase (EC 2.3.1.30) (SERATi)
   Acetyl-CoA + L-serine -> O-Acetyl-L-serine + CoA  (cytosol)
   Genes: 657314.3.2702_1.peg or 657314.3.995_1.peg
   MetaNetX MNXR4808

10. cysteine synthase (CYSS), EC 2.5.1.47
   O-Acetyl-L-serine + Hydrogen sulfide -> Acetate + L-cysteine + H+  (cytosol)
   Genes: 657314.3.2270_5.peg
   MetaNetX MNXR30965

11. O-succinylhomoserine lyase (H2S), irreversible (SHSL2), EC 4.2.99.9
   Hydrogen sulfide + O-Succinyl-L-homoserine -> H+ + L-homocysteine + Succinate  (cytosol)
   Genes: 657314.3.peg.1052 or 657314.3.peg.2271 or (657314.3.peg.2291 and 657314.3.peg.2292)
   MetaNetX MNXR32404

12. L-Serine Ammonia-Lyase Ec:4.3.1.17 (r0060)
   L-serine -> Ammonium + Pyruvate  (cytosol)
   Genes: 657314.3.peg.3061 and 657314.3.peg.3062
   MetaNetX MNXR84190

Genes: 657314.3.peg.361, 657314.3.peg.487, 657314.3.peg.799, 657314.3.peg.1052, 657314.3.peg.2271, 657314.3.peg.2291, 657314.3.peg.2292, 657314.3.2270_5.peg, 657314.3.peg.2270, 657314.3.2978.peg, 657314.3.peg.872, 657314.3.2223.peg, 657314.3.peg.2923, 657314.3.2702_1.peg, 657314.3.995_1.peg, 657314.3.peg.3061, 657314.3.peg.3062